One subsystem of Model Exported from COBRA Toolbox (hongzhonglu/yeast_GEM_multi_omics_analysis), a genome-scale metabolic model of Saccharomyces cerevisiae S288C: 13 reactions and 19 genes.

reaction | equation | compartment | EC | gene rule | PMID
phosphoglucomutase | D-glucose 6-phosphate <=> D-glucose 1-phosphate | cytoplasm | - | PGM2 [YMR105C] or PGM1 [YKL127W] | -
phosphopentomutase | alpha-D-ribose 1-phosphate(2-) <=> ribose-5-phosphate | cytoplasm | - | PGM1 [YKL127W] or PGM2 [YMR105C] or PRM15 [YMR278W] | -
phosphoribosylpyrophosphate synthetase | ATP + ribose-5-phosphate => AMP + H+ + PRPP | cytoplasm | - | (PRS1 [YKL181W] and PRS2 [YER099C]) or (PRS1 [YKL181W] and PRS3 [YHL011C]) or (PRS1 [YKL181W] and PRS4 [YBL068W]) or (PRS2 [YER099C] and PRS5 [YOL061W]) or (PRS4 [YBL068W] and PRS5 [YOL061W]) | -
ribose-5-phosphate isomerase | D-ribulose 5-phosphate <=> ribose-5-phosphate | cytoplasm | - | RKI1 [YOR095C] | -
transketolase 1 | D-xylulose 5-phosphate + ribose-5-phosphate <=> glyceraldehyde 3-phosphate + sedoheptulose 7-phosphate | cytoplasm | - | TKL2 [YBR117C] or TKL1 [YPR074C] | -
transaldolase | glyceraldehyde 3-phosphate + sedoheptulose 7-phosphate <=> D-erythrose 4-phosphate + D-fructose 6-phosphate | cytoplasm | - | NQM1 [YGR043C] or TAL1 [YLR354C] | -
transketolase 2 | D-erythrose 4-phosphate + D-xylulose 5-phosphate <=> D-fructose 6-phosphate + glyceraldehyde 3-phosphate | cytoplasm | - | TKL2 [YBR117C] or TKL1 [YPR074C] | -
D-Gluconate:NADP+ 5-oxidoreductase | H+ + NADPH + 5-dehydro-D-gluconate => NADP(+) + D-gluconate | cytoplasm | - | - | -
glucose 6-phosphate dehydrogenase | D-glucose 6-phosphate + NADP(+) => 6-O-phosphono-D-glucono-1,5-lactone + H+ + NADPH | cytoplasm | - | ZWF1 [YNL241C] | -
6-phosphogluconolactonase | 6-O-phosphono-D-glucono-1,5-lactone + H2O => 6-phospho-D-gluconate + H+ | cytoplasm | - | SOL4 [YGR248W] or SOL3 [YHR163W] | -
phosphogluconate dehydrogenase | 6-phospho-D-gluconate + NADP(+) => carbon dioxide + D-ribulose 5-phosphate + NADPH | cytoplasm | - | GND2 [YGR256W] or GND1 [YHR183W] | -
ribulose 5-phosphate 3-epimerase | D-ribulose 5-phosphate <=> D-xylulose 5-phosphate | cytoplasm | - | RPE1 [YJL121C] | -
6-phosphogluconate phosphatase | 6-phospho-D-gluconate + H2O => phosphate + D-gluconate | cytoplasm | - | - | -

Subsystem: Pentose phosphate pathway